A KEGG organism pathway
Organism: Listeria ivanovii subsp. londoniensis WSLC 30151 (Prokaryotes > Bacteria > Bacilli > Listeria)
The steps and any description are KEGG's general ones. This genome's genes are matched to them by orthology.

Genes:
  JL53_11160: glycosyl hydrolase family 38 [K01191; EC 3.2.1.24]
  JL53_11165: alpha-mannosidase [K01191; EC 3.2.1.24]
  JL53_06145: autolysin [K23989; EC 3.2.1.96]

Name of this pathway: Other glycan degradation - Listeria ivanovii subsp. londoniensis WSLC 30151
KEGG pathway lio00511
Class: Metabolism > Glycan biosynthesis and metabolism
